C5-Branched dibasic acid metabolism - Pantoea sp. PSNIH1
KEGG pathway pant00660
Organism: Pantoea sp. PSNIH1 (Prokaryotes > Bacteria > Enterobacteria > Pantoea)
Genes are placed on KEGG's reference pathway by orthology. The organism may not use every step.
Class: Metabolism > Carbohydrate metabolism

[Isoleucine biosynthesis, pyruvate => 2-oxobutanoate (module M00535, partly present)]
1. Pyruvate => (R)-2-Methylmalate. Reaction R07399. No gene is listed for this step.
2. (R)-2-Methylmalate <=> 2-Methylmaleate. (R)-2-Methylmalate <=> 2-Methylmaleate + H2O (R03896, EC 4.2.1.35). Catalysed by 3-isopropylmalate/(R)-2-methylmalate dehydratase large subunit: PSNIH1_08315; 3-isopropylmalate/(R)-2-methylmalate dehydratase small subunit: leuD (PSNIH1_08310).
3. 2-Methylmaleate <=> D-erythro-3-Methylmalate. 2-Methylmaleate + H2O <=> D-erythro-3-Methylmalate (R03898, EC 4.2.1.35). Catalysed by 3-isopropylmalate/(R)-2-methylmalate dehydratase large subunit: PSNIH1_08315; 3-isopropylmalate/(R)-2-methylmalate dehydratase small subunit: leuD.
4. D-erythro-3-Methylmalate <=> 2-Oxobutanoate. 2-Oxobutanoate + CO2 + NADH + H+ <=> D-erythro-3-Methylmalate + NAD+ (R00994, EC 1.1.1.85). Catalysed by 3-isopropylmalate dehydrogenase: PSNIH1_08320.

[Further reactions]
- Pyruvate => (S)-2-Acetolactate. (S)-2-Acetolactate + CO2 <=> 2 Pyruvate (R00226, EC 2.2.1.6). Catalysed by acetolactate synthase I/II/III large subunit: PSNIH1_08335, PSNIH1_05085, PSNIH1_p00505; acetolactate synthase I/III small subunit: ilvH (PSNIH1_08340); acetolactate synthase II small subunit: ilvM (PSNIH1_05080).
- (S)-2-Acetolactate => (R)-Acetoin. (S)-2-Acetolactate <=> (R)-Acetoin + CO2 (R02948, EC 4.1.1.5). Catalysed by acetolactate decarboxylase: PSNIH1_p00500.
- Itaconate <=> Itaconyl-CoA. ATP + Itaconate + CoA <=> ADP + Orthophosphate + Itaconyl-CoA (R02404, EC 6.2.1.5). Catalysed by succinyl-CoA synthetase alpha subunit: PSNIH1_10365; succinyl-CoA synthetase beta subunit: sucC (PSNIH1_10360).
